EMBL GEMs Prevotella intermedia ATCC 25611 DSM 20706, a genome-scale metabolic model of Prevotella intermedia ATCC 25611 DSM 20706: subsystems with one or two reactions
The model file names no subsystems; reactions are grouped by the subsystem or pathway that their identifiers have in BiGG, VMH, KEGG or MetaCyc, so a group may be only a fragment of its pathway.

1. 2 succinyl 6 hydroxy 2 4 cyclohexadiene 1 carboxylate synthase, EC 2.2.1.9, 2.5.1.64, 4.1.1.71
   2-Oxoglutarate + H+ + Isochorismate => 2-Succinyl-6-hydroxy-2,4-cyclohexadiene-1-carboxylate + CO2 + Pyruvate  (cytosol)
   Genes: menD
Subsystem: Ubiquinone and other terpenoid-quinone biosynthesis

1. HPA permease
   H+ [periplasm] + 3 Hydroxyphenylacetic acid [periplasm] => H+ [cytosol] + 3 Hydroxyphenylacetic acid [cytosol]
2. HPA monooxygenase, EC 1.14.14.9
   H+ + NADH + O2 + 3 Hydroxyphenylacetic acid => H2O + NAD+ + 3-4-Dihydroxyphenylacetate  (cytosol)
Subsystem: Aromatic Acid Breakdown

1. Acetyl CoA C acyltransferase  decanoyl CoA, EC 2.3.1.16
   Acetyl-CoA + Decanoyl CoA <=> 3-Oxododecanoyl-CoA + CoA  (cytosol)
2. Acyl CoA dehydrogenase  decanoyl CoA, EC 1.1.1, 1.3.99.3
   NAD+ + Decanoyl CoA <=> Trans-Dec-2-enoyl-CoA + H+ + NADH  (cytosol)
   Genes: BWX39_RS07685
Subsystem: Lipids

1. Acyl-CoA dehydrogenase (butanoyl-CoA), EC 1.3.99.2
   Crotonoyl-CoA + H+ + NADH => Butanoyl-CoA + NAD+  (cytosol)
   Genes: BWX39_RS07685
2. Acyl-CoA dehydrogenase (hexanoyl-CoA), EC 1.3.1.44
   H+ + Trans-Hex-2-enoyl-CoA + NADH => Hexanoyl-CoA (n-C6:0CoA) + NAD+  (cytosol)
   Genes: BWX39_RS07685
Subsystem: Fatty Acid Degradation

1. Acetyl-CoA synthase (propionate), EC 6.2.1.17
   ATP + CoA + Propionate (n-C3:0) => AMP + Propanoyl-CoA + Diphosphate  (cytosol)
2. Propionyl-CoA carboxylase, EC 6.4.1.3
   ATP + Bicarbonate + Propanoyl-CoA => ADP + H+ + (S)-Methylmalonyl-CoA + Phosphate  (cytosol)
   Genes: BWX39_RS06200 or (BWX39_RS06200 and BWX39_RS06205)
Subsystem: Propanoate metabolism

1. Deoxycytidine kinase, EC 2.7.1.145, 2.7.1.213, 2.7.1.74
   ATP + Deoxycytidine => ADP + DCMP + H+  (cytosol)
   Genes: BWX39_RS09880
2. Deoxyinosine kinase
   ATP + Deoxyinosine => ADP + DIMP  (cytosol)
   Genes: BWX39_RS09875
Subsystem: Nucleotides and nucleic acids

1. Adenylate kinase (d form)
   DAMP + DATP <=> 2 DADP  (cytosol)
   Genes: BWX39_RS08060
Subsystem: Nucleotides

1. 4 amino 5 hydroxymethyl 2 methylpyrimidine synthetase
   5-amino-1-(5-phospho-D-ribosyl)imidazole + H2O => 4-Amino-5-hydroxymethyl-2-methylpyrimidine + Glycolaldehyde + 0.5 O2 + Phosphate  (cytosol)
   Genes: thiC
Subsystem: Coenzymes and prosthetic groups

1. Phosphoribosylaminoimidazole carboxylase, EC 4.1.1.21
   5-amino-1-(5-phospho-D-ribosyl)imidazole + CO2 <=> 5-amino-1-(5-phospho-D-ribosyl)imidazole-4-carboxylate + H+  (cytosol)
   Genes: purE
Subsystem: IMP Biosynthesis

1. Benzyl alcohol dehydrogenase, EC 1.1.1.90
   NAD+ + Benzyl alcohol <=> H+ + NADH + Benzaldehyde  (cytosol)
2. Benzaldehyde dehydrogenase, EC 1.2.1.29
   H2O + NAD+ + Benzaldehyde => 2 H+ + NADH + Benzoate  (cytosol)
Subsystem: Aromatic Compound degradation

1. Deoxyadenosine kinase, EC 2.7.1.76
   ATP + Deoxyadenosine => ADP + DAMP + H+  (cytosol)
   Genes: BWX39_RS09880
2. Deoxyguanosine kinase, EC 2.7.1.113, 2.7.1.145, 2.7.1.74
   ATP + Deoxyguanosine => ADP + DGMP + H+  (cytosol)
   Genes: BWX39_RS09875
Subsystem: Purine metabolism

1. Dihydrodipicolinate reductase (NADH) reversible, EC 1.3.1.26
   2,3-Dihydrodipicolinate + H+ + NADH <=> NAD+ + 2,3,4,5-Tetrahydrodipicolinate  (cytosol)
   Genes: dapB
Subsystem: Lysine biosynthesis

1. Dihydroneopterin aldolase
   Dihydroneopterin => Glycolaldehyde + 2 Amino 4 hydroxy 6 hydroxymethyl 7 8 dihydropteridine  (cytosol)
   Genes: folK
Subsystem: Folate biosynthesis

1. Fatty acid  CoA ligase  hexadecanoate, EC 6.2.1.3
   ATP + CoA + Hexadecanoate (n-C16:0) => AMP + Palmitoyl-CoA (n-C16:0CoA) + Diphosphate  (cytosol)
   Genes: BWX39_RS00935
Subsystem: Fatty acid activation

1. FRDO, EC 1.18.1.2
   NADP+ + Reduced ferredoxin <=> H+ + NADPH + Oxidized ferredoxin  (cytosol)
   Genes: BWX39_RS00495 and BWX39_RS00490
Subsystem: Respiratory chain

1. Glycine-cleavage complex, EC 1.4.4.2
   Glycine + H+ + Lipoylprotein => CO2 + S Aminomethyldihydrolipoylprotein  (cytosol)
   Genes: gcvH and lpdA and gcvPB and gcvPA
Subsystem: Glycine, serine and threonine metabolism

1. Glycine cleavage complex, EC 2.1.2.10
   5,6,7,8-Tetrahydrofolate + S Aminomethyldihydrolipoylprotein => 5,10-Methylenetetrahydrofolate + Ammonium + Dihydrolipolprotein  (cytosol)
   Genes: gcvT
Subsystem: One carbon pool by folate

1. Glycerate kinase, EC 2.7.1.31
   ATP + (R)-Glycerate => 3-Phospho-D-glycerate + ADP + H+  (cytosol)
   Genes: BWX39_RS05600
Subsystem: Glyoxylate Metabolism

1. Glycolate oxidase, EC 1.1.3.15
   Glycolate + O2 => Glyoxylate + Hydrogen peroxide  (cytosol)
2. Serine-glyoxilate aminotransferase, EC 2.6.1.45
   Glyoxylate + L-Serine <=> Glycine + Hydroxypyruvate  (cytosol)
Subsystem: Glyoxylate and dicarboxylate metabolism

1. Hydroxyacylglutathione hydrolase, EC 3.1.2.6
   H2O + (R)-S-Lactoylglutathione => Reduced glutathione + H+ + D-Lactate  (cytosol)
   Genes: BWX39_RS09950
2. Methylglyoxal synthase, EC 4.2.3.3
   Dihydroxyacetone phosphate => Methylglyoxal + Phosphate  (cytosol)
   Genes: none (spontaneous)
Subsystem: Methylglyoxal Metabolism

1. Glyoxalase I; Ni-dependent, EC 4.4.1.5
   (R)-S-Lactoylglutathione <=> Reduced glutathione + Methylglyoxal  (cytosol)
Subsystem: Calvin cycle/Pentose phosphate pathway

1. Glutathione peridoxase, EC 1.11.1.9
   2 Reduced glutathione + Hydrogen peroxide => Oxidized glutathione + 2 H2O  (cytosol)
   Genes: BWX39_RS01040 or BWX39_RS10795
Subsystem: Glutathione metabolism

1. Hydroxylamine reductase, EC 1.7.99.1
   2 H+ + NADH + Hydroxylamine => H2O + NAD+ + Ammonium  (cytosol)
   Genes: hcp
Subsystem: Nitrite metabolism

1. 2-hydroxyhepta-2,4-diene-1,7-dioate isomerase
   2-Hydroxyhepta-2-4-dienedioate <=> 2-Oxohept-3-ene-1,7-dioate  (cytosol)
   Genes: BWX39_RS02770
2. 2-oxo-hept-3-ene-1,7-dioate hydratase, EC 4.2.1.-
   H2O + 2-Oxohept-3-ene-1,7-dioate => 2,4-Dihydroxyhept-2-enedioate  (cytosol)
   Genes: BWX39_RS03445
Subsystem: Tyrosine metabolism

1. Imidazolonepropionase, EC 3.5.2, 3.5.2.7
   H2O + 4-Imidazolone-5-propanoate => N-Formimidoyl-L-glutamate  (cytosol)
   Genes: hutI
Subsystem: Amino acids and related molecules

1. Alpha glucosidase, EC 3.2.1.20
   H2O + Maltose => 2 D-Glucose  (cytosol)
   Genes: BWX39_RS07050 or BWX39_RS02880
Subsystem: Starch and sucrose metabolism

1. Mannose 1 phosphate guanylyltransferase, EC 2.7.7.13
   GTP + H+ + D-Mannose 1-phosphate => GDP-D-mannose + Diphosphate  (cytosol)
   Genes: BWX39_RS06935
Subsystem: Fructose and mannose metabolism

1. Myo Inositol 1 phosphate synthase, EC 5.5.1.4
   D-Glucose 6-phosphate => 1D-myo-Inositol 1-phosphate  (cytosol)
   Genes: BWX39_RS09830
Subsystem: Inositol phosphate metabolism

1. NAPRTase, EC 2.4.2.11
   H+ + Nicotinate + 5-Phospho-alpha-D-ribose 1-diphosphate => Nicotinate D-ribonucleotide + Diphosphate  (cytosol)
   Genes: pncB
Subsystem: Nicotinate and nicotinamide metabolism

1. Nucleoside-triphosphatase (ATP), EC 3.6.4.9
   ATP + H2O => ADP + H+ + Phosphate  (cytosol)
   Genes: ftsH or rsgA or dnaK or BWX39_RS01295
2. ATP maintenance requirement, EC 3.6.1.15, 3.6.1.3, 3.6.1.5
   ATP + H2O => ADP + H+ + Phosphate  (cytosol)
   Genes: none (spontaneous)
Subsystem: Biomass and maintenance functions

1. Nitrite Reductase (hydroxylamine forming)
   5 H+ + Nitrite + 2 Ferredoxin (reduced form 4:2) => H2O + 2 Ferredoxin (oxidized form 4:2) + Hydroxylamine  (cytosol)
Subsystem: Nitrate Reduction Pathway

1. 2-oxoisovalerate dehydrogenase (acylating; 3-methyl-2-oxopentanoate), EC 1.2.1.25
   (S)-3-Methyl-2-oxopentanoate + CoA + NAD+ => CO2 + NADH + 2-Methylbutanoyl-CoA  (cytosol)
Subsystem: Valine, leucine and isoleucine degradation

1. Oxalate decarboxylase, EC 4.1.1.2
   H+ + Oxalate => CO2 + Formate  (cytosol)
   Genes: BWX39_RS04760
Subsystem: Photorespiration/Glyoxylate Degredation

1. Pyruvate dehydrogenase (lipoamide), EC 1.2.4.1
   H+ + Pyruvate + Lipoamide => CO2 + S-Acetyldihydrolipoamide  (cytosol)
2. Pyruvate dehydrogenase (dihydrolipoamide) reversible, EC 2.3.1.12
   CoA + S-Acetyldihydrolipoamide <=> Acetyl-CoA + Dihydrolipoamide  (cytosol)
Subsystem: Gluconeogenesis

1. Pullulane hydrolysis by alpha-1,6 pullulanase and ?
   399 H2O + Pullulan (n=1200 repeat units, alpha-1,4 and alph-1,6 bounds) => 400 Maltotriose  (extracellular space)
   Genes: pulA
Subsystem: Starch metabolism

1. Pyridoxine oxidase, EC 1.4.3.5
   O2 + Pyridoxine => Hydrogen peroxide + Pyridoxal  (cytosol)
Subsystem: Vitamin B6 metabolism

1. Ribitol transport in via proton symporter
   H+ [extracellular space] + Ribitol [extracellular space] => H+ [cytosol] + Ribitol [cytosol]
2. Ribitol dehydrogenase, EC 1.1.1.56
   NAD+ + Ribitol <=> H+ + NADH + D-Ribulose  (cytosol)
   Genes: BWX39_RS03970
Subsystem: Pentose and glucuronate interconversions

1. SHCHCS
   Isochorismate + Succinic semialdehyde => 2-Succinyl-6-hydroxy-2,4-cyclohexadiene-1-carboxylate + Pyruvate  (cytosol)
Subsystem: Cofactor Metabolism

1. Serine-pyruvate aminotransferase, EC 2.6.1.51
   Pyruvate + L-Serine <=> L-Alanine + Hydroxypyruvate  (cytosol)
   Genes: WP_036860536.1
Subsystem: Alanine, aspartate and glutamate metabolism

1. Succinyl-coA reductase (NADPH), EC 1.2.1.76
   H+ + NADPH + Succinyl-CoA <=> CoA + NADP+ + Succinic semialdehyde  (cytosol)
Subsystem: Oxidoreduction of electron transfer metabolites

1. Succinate:fumarate antiporter
   Succinate [cytosol] + Fumarate [extracellular space] <=> Fumarate [cytosol] + Succinate [extracellular space]
   Genes: BWX39_RS02605
Subsystem: FUM transport

1. Sucrose transport in via ABC transport
   ATP [cytosol] + H2O [cytosol] + Sucrose [extracellular space] => ADP [cytosol] + H+ [cytosol] + Phosphate [cytosol] + Sucrose [cytosol]
Subsystem: SUC transport

1. DTDP-4-dehydrorhamnose reductase, EC 1.1.1.133
   DTDP-L-rhamnose + NADP+ <=> DTDP-4-dehydro-6-deoxy-L-mannose + H+ + NADPH  (cytosol)
   Genes: rfbD
Subsystem: Lipopolysaccharide biosynthesis

1. Hydrogen peroxide reductase (thioredoxin), EC 1.11.1.16
   Hydrogen peroxide + Reduced thioredoxin => 2 H2O + Oxidized thioredoxin  (cytosol)
   Genes: (trxA and bcp) or (trxA and bcp)
Subsystem: Cofactor and Prosthetic Group Metabolism

1. Thiaminase, EC 3.5.99.2
   H2O + Thiamin => 4-Amino-5-hydroxymethyl-2-methylpyrimidine + 4-Methyl-5-(2-hydroxyethyl)-thiazole + H+  (cytosol)
Subsystem: Thiamine metabolism

1. Toluene monooxygenase  pWW0, EC 1.14.13, 1.14.13.
   H+ + NADH + O2 + Toluene => H2O + NAD+ + Benzyl alcohol  (cytosol)
Subsystem: Aromatic Compounds Degradation, Toluene Pathway